Linoleate metabolism in Homo sapiens (part 1 of 2)
Subsystem of ecModel_batch (SysBioChalmers/EnzymeConstrained_humanModels), a genome-scale metabolic model of Homo sapiens. It holds 339 reactions and 66 genes.

1. (arm) (arm_HMR_2441)
   13(S)-HPODE + H+ + NADPH -> pmet_HMR_2441  (cytosol)
   Genes: GPX7 or PRDX6 or GPX8 or GPX4 or GPX2 or GPX6 or GPX3 or GPX5 or GPX1 or ENSG00000257770 or ENSG00000281185

2. (No1) (HMR_2441No1)
   4.1459e-07 prot_Q96SL4 [extracellular] + pmet_HMR_2441 [cytosol] -> 13(S)-HODE [cytosol] + H2O [cytosol] + NADP+ [cytosol]
   Genes: GPX7

3. (No2) (HMR_2441No2)
   1.3275e-08 prot_P30041 [extracellular] + pmet_HMR_2441 [cytosol] -> 13(S)-HODE [cytosol] + H2O [cytosol] + NADP+ [cytosol]
   Genes: PRDX6

4. (No3) (HMR_2441No3)
   4.1459e-07 prot_Q8TED1 [extracellular] + pmet_HMR_2441 [cytosol] -> 13(S)-HODE [cytosol] + H2O [cytosol] + NADP+ [cytosol]
   Genes: GPX8

5. (No4) (HMR_2441No4)
   3.0525e-06 prot_P36969 [extracellular] + pmet_HMR_2441 [cytosol] -> 13(S)-HODE [cytosol] + H2O [cytosol] + NADP+ [cytosol]
   Genes: GPX4

6. (No5) (HMR_2441No5)
   4.1459e-07 prot_P18283 [extracellular] + pmet_HMR_2441 [cytosol] -> 13(S)-HODE [cytosol] + H2O [cytosol] + NADP+ [cytosol]
   Genes: GPX2

7. (No6) (HMR_2441No6)
   4.1459e-07 prot_P59796 [extracellular] + pmet_HMR_2441 [cytosol] -> 13(S)-HODE [cytosol] + H2O [cytosol] + NADP+ [cytosol]
   Genes: GPX6

8. (No7) (HMR_2441No7)
   4.1459e-07 prot_P22352 [extracellular] + pmet_HMR_2441 [cytosol] -> 13(S)-HODE [cytosol] + H2O [cytosol] + NADP+ [cytosol]
   Genes: GPX3

9. (No8) (HMR_2441No8)
   4.1459e-07 prot_O75715 [extracellular] + pmet_HMR_2441 [cytosol] -> 13(S)-HODE [cytosol] + H2O [cytosol] + NADP+ [cytosol]
   Genes: GPX5

10. (No9) (HMR_2441No9)
   4.1459e-07 prot_P07203 [extracellular] + pmet_HMR_2441 [cytosol] -> 13(S)-HODE [cytosol] + H2O [cytosol] + NADP+ [cytosol]
   Genes: GPX1

11. (arm) (arm_HMR_2455)
   H+ + linoleate + NADPH + O2 -> pmet_HMR_2455  (cytosol)
   Genes: CYP3A43 or CYP2D6 or CYP3A5 or CYP2C18 or CYP2E1 or CYP2J2 or CYP19A1 or CYP1B1 or CYP2C9 or CYP2C8 or CYP1A1 or CYP1A2 or CYP4B1 or CYP2U1 or CYP3A4 or CYP3A7 or CYP2C19 or CYP2S1 or CYP4F11 or CYP4Z1 or CYP4F12 or CYP4X1 or CYP4F8 or CYP2B6 or CYP2F1 or CYP2A13 or CYP2A7 or CYP2A6

12. (No1) (HMR_2455No1)
   pmet_HMR_2455 [cytosol] + 2.1786e-05 prot_Q9HB55 [extracellular] -> 9(10)-EpOME [cytosol] + H2O [cytosol] + NADP+ [cytosol]
   Genes: CYP3A43

13. (arm) (arm_HMR_2459)
   9(10)-EpOME + H2O -> pmet_HMR_2459  (cytosol)
   Genes: EPHX2 or EPHX1

14. (No1) (HMR_2459No1)
   pmet_HMR_2459 [cytosol] + 5.5556e-05 prot_P34913 [extracellular] -> 9,10-hydroxyoctadec-12(Z)-enoate [cytosol]
   Genes: EPHX2

15. (reversible) (arm) (arm_HMR_2459_REV)
   9,10-hydroxyoctadec-12(Z)-enoate -> pmet_HMR_2459_REV  (cytosol)
   Genes: EPHX2 or EPHX1

16. (reversible) (No1) (HMR_2459_REVNo1)
   5.5556e-05 prot_P34913 [extracellular] + pmet_HMR_2459_REV [cytosol] -> 9(10)-EpOME [cytosol] + H2O [cytosol]
   Genes: EPHX2

17. (reversible) (No2) (HMR_2459_REVNo2)
   0.00020745 prot_P07099 [extracellular] + pmet_HMR_2459_REV [cytosol] -> 9(10)-EpOME [cytosol] + H2O [cytosol]
   Genes: EPHX1

18. (reversible) (arm) (arm_HMR_2463_REV)
   9,10-hydroxyoctadec-12(Z)-enoate + UDP-glucuronate -> pmet_HMR_2463_REV  (cytosol)
   Genes: UGT2B10 or UGT2A3 or UGT2B28 or UGT3A1 or UGT2B4 or UGT1A6 or UGT3A2 or UGT2B7 or UGT2A1 or UGT2B15 or UGT2B17 or UGT2B11 or UGT1A5 or UGT1A9 or UGT1A1 or ENSG00000242366 or UGT1A10 or UGT1A3 or UGT1A7 or UGT1A4

19. (reversible) (No1) (HMR_2463_REVNo1)
   1.9399e-07 prot_P36537 [extracellular] + pmet_HMR_2463_REV [cytosol] -> 10-hydroxy-octadec-(12Z)-enoate-9-beta-D-glucuronide [cytosol] + H+ [cytosol] + UDP [cytosol]
   Genes: UGT2B10

20. (arm) (arm_HMR_2463)
   10-hydroxy-octadec-(12Z)-enoate-9-beta-D-glucuronide + H+ + UDP -> pmet_HMR_2463  (cytosol)
   Genes: UGT2B10 or UGT2A3 or UGT2B28 or UGT3A1 or UGT2B4 or UGT1A6 or UGT3A2 or UGT2B7 or UGT2A1 or UGT2B15 or UGT2B17 or UGT2B11 or UGT1A5 or UGT1A9 or UGT1A1 or ENSG00000242366 or UGT1A10 or UGT1A3 or UGT1A7 or UGT1A4

21. (No1) (HMR_2463No1)
   1.9399e-07 prot_P36537 [extracellular] + pmet_HMR_2463 [cytosol] -> 9,10-hydroxyoctadec-12(Z)-enoate [cytosol] + UDP-glucuronate [cytosol]
   Genes: UGT2B10

22. (arm) (arm_HMR_2467)
   12,13-hydroxyoctadec-9(z)-enoate + UDP-glucuronate -> pmet_HMR_2467  (cytosol)
   Genes: UGT2B10 or UGT2A3 or UGT2B28 or UGT3A1 or UGT2B4 or UGT1A6 or UGT3A2 or UGT2B7 or UGT2A1 or UGT2B15 or UGT2B17 or UGT2B11 or UGT1A5 or UGT1A9 or UGT1A1 or ENSG00000242366 or UGT1A10 or UGT1A3 or UGT1A7 or UGT1A4

23. (No1) (HMR_2467No1)
   1.9399e-07 prot_P36537 [extracellular] + pmet_HMR_2467 [cytosol] -> 12-hydroxy-13-O-D-glucuronoside-octadec-(9Z)-enoate [cytosol] + H+ [cytosol] + UDP [cytosol]
   Genes: UGT2B10

24. (reversible) (arm) (arm_HMR_2467_REV)
   12-hydroxy-13-O-D-glucuronoside-octadec-(9Z)-enoate + H+ + UDP -> pmet_HMR_2467_REV  (cytosol)
   Genes: UGT2B10 or UGT2A3 or UGT2B28 or UGT3A1 or UGT2B4 or UGT1A6 or UGT3A2 or UGT2B7 or UGT2A1 or UGT2B15 or UGT2B17 or UGT2B11 or UGT1A5 or UGT1A9 or UGT1A1 or ENSG00000242366 or UGT1A10 or UGT1A3 or UGT1A7 or UGT1A4

25. (reversible) (No1) (HMR_2467_REVNo1)
   1.9399e-07 prot_P36537 [extracellular] + pmet_HMR_2467_REV [cytosol] -> 12,13-hydroxyoctadec-9(z)-enoate [cytosol] + UDP-glucuronate [cytosol]
   Genes: UGT2B10

26. (arm) (arm_HMR_2469)
   12,13-hydroxyoctadec-9(z)-enoate + UDP-glucuronate -> pmet_HMR_2469  (cytosol)
   Genes: UGT2B10 or UGT2A3 or UGT2B28 or UGT3A1 or UGT2B4 or UGT1A6 or UGT3A2 or UGT2B7 or UGT2A1 or UGT2B15 or UGT2B17 or UGT2B11 or UGT1A5 or UGT1A9 or UGT1A1 or ENSG00000242366 or UGT1A10 or UGT1A3 or UGT1A7 or UGT1A4

27. (No1) (HMR_2469No1)
   1.9399e-07 prot_P36537 [extracellular] + pmet_HMR_2469 [cytosol] -> 12-O-D-glucuronoside-13-hydroxyoctadec-(9Z)-enoate [cytosol] + H+ [cytosol] + UDP [cytosol]
   Genes: UGT2B10

28. (reversible) (arm) (arm_HMR_2469_REV)
   12-O-D-glucuronoside-13-hydroxyoctadec-(9Z)-enoate + H+ + UDP -> pmet_HMR_2469_REV  (cytosol)
   Genes: UGT2B10 or UGT2A3 or UGT2B28 or UGT3A1 or UGT2B4 or UGT1A6 or UGT3A2 or UGT2B7 or UGT2A1 or UGT2B15 or UGT2B17 or UGT2B11 or UGT1A5 or UGT1A9 or UGT1A1 or ENSG00000242366 or UGT1A10 or UGT1A3 or UGT1A7 or UGT1A4

29. (reversible) (No1) (HMR_2469_REVNo1)
   1.9399e-07 prot_P36537 [extracellular] + pmet_HMR_2469_REV [cytosol] -> 12,13-hydroxyoctadec-9(z)-enoate [cytosol] + UDP-glucuronate [cytosol]
   Genes: UGT2B10

30. (reversible) (arm) (arm_HMR_2465_REV)
   12,13-hydroxyoctadec-9(z)-enoate -> pmet_HMR_2465_REV  (cytosol)
   Genes: EPHX2 or EPHX1

31. (reversible) (No1) (HMR_2465_REVNo1)
   5.5556e-05 prot_P34913 [extracellular] + pmet_HMR_2465_REV [cytosol] -> 12(13)-EpOME [cytosol] + H2O [cytosol]
   Genes: EPHX2

32. (arm) (arm_HMR_2465)
   12(13)-EpOME + H2O -> pmet_HMR_2465  (cytosol)
   Genes: EPHX2 or EPHX1

33. (No1) (HMR_2465No1)
   5.5556e-05 prot_P34913 [extracellular] + pmet_HMR_2465 [cytosol] -> 12,13-hydroxyoctadec-9(z)-enoate [cytosol]
   Genes: EPHX2

34. (No2) (HMR_2465No2)
   0.00020745 prot_P07099 [extracellular] + pmet_HMR_2465 [cytosol] -> 12,13-hydroxyoctadec-9(z)-enoate [cytosol]
   Genes: EPHX1

35. (reversible) (No2) (HMR_2465_REVNo2)
   0.00020745 prot_P07099 [extracellular] + pmet_HMR_2465_REV [cytosol] -> 12(13)-EpOME [cytosol] + H2O [cytosol]
   Genes: EPHX1

36. (reversible) (No2) (HMR_2469_REVNo2)
   1.9399e-07 prot_Q6UWM9 [extracellular] + pmet_HMR_2469_REV [cytosol] -> 12,13-hydroxyoctadec-9(z)-enoate [cytosol] + UDP-glucuronate [cytosol]
   Genes: UGT2A3

37. (reversible) (No3) (HMR_2469_REVNo3)
   1.9399e-07 prot_Q9BY64 [extracellular] + pmet_HMR_2469_REV [cytosol] -> 12,13-hydroxyoctadec-9(z)-enoate [cytosol] + UDP-glucuronate [cytosol]
   Genes: UGT2B28

38. (reversible) (No4) (HMR_2469_REVNo4)
   1.9399e-07 prot_Q6NUS8 [extracellular] + pmet_HMR_2469_REV [cytosol] -> 12,13-hydroxyoctadec-9(z)-enoate [cytosol] + UDP-glucuronate [cytosol]
   Genes: UGT3A1

39. (reversible) (No5) (HMR_2469_REVNo5)
   1.9399e-07 prot_P06133 [extracellular] + pmet_HMR_2469_REV [cytosol] -> 12,13-hydroxyoctadec-9(z)-enoate [cytosol] + UDP-glucuronate [cytosol]
   Genes: UGT2B4

40. (reversible) (No6) (HMR_2469_REVNo6)
   1.9399e-07 prot_P19224 [extracellular] + pmet_HMR_2469_REV [cytosol] -> 12,13-hydroxyoctadec-9(z)-enoate [cytosol] + UDP-glucuronate [cytosol]
   Genes: UGT1A6

41. (reversible) (No7) (HMR_2469_REVNo7)
   1.9399e-07 prot_Q3SY77 [extracellular] + pmet_HMR_2469_REV [cytosol] -> 12,13-hydroxyoctadec-9(z)-enoate [cytosol] + UDP-glucuronate [cytosol]
   Genes: UGT3A2

42. (reversible) (No8) (HMR_2469_REVNo8)
   1.9399e-07 prot_P16662 [extracellular] + pmet_HMR_2469_REV [cytosol] -> 12,13-hydroxyoctadec-9(z)-enoate [cytosol] + UDP-glucuronate [cytosol]
   Genes: UGT2B7

43. (reversible) (No9) (HMR_2469_REVNo9)
   1.9399e-07 prot_Q9Y4X1 [extracellular] + pmet_HMR_2469_REV [cytosol] -> 12,13-hydroxyoctadec-9(z)-enoate [cytosol] + UDP-glucuronate [cytosol]
   Genes: UGT2A1

44. (reversible) (No10) (HMR_2469_REVNo10)
   1.9399e-07 prot_P54855 [extracellular] + pmet_HMR_2469_REV [cytosol] -> 12,13-hydroxyoctadec-9(z)-enoate [cytosol] + UDP-glucuronate [cytosol]
   Genes: UGT2B15

45. (reversible) (No11) (HMR_2469_REVNo11)
   1.9399e-07 prot_O75795 [extracellular] + pmet_HMR_2469_REV [cytosol] -> 12,13-hydroxyoctadec-9(z)-enoate [cytosol] + UDP-glucuronate [cytosol]
   Genes: UGT2B17

46. (reversible) (No12) (HMR_2469_REVNo12)
   1.9399e-07 prot_O75310 [extracellular] + pmet_HMR_2469_REV [cytosol] -> 12,13-hydroxyoctadec-9(z)-enoate [cytosol] + UDP-glucuronate [cytosol]
   Genes: UGT2B11

47. (reversible) (No13) (HMR_2469_REVNo13)
   1.9399e-07 prot_P35504 [extracellular] + pmet_HMR_2469_REV [cytosol] -> 12,13-hydroxyoctadec-9(z)-enoate [cytosol] + UDP-glucuronate [cytosol]
   Genes: UGT1A5

48. (reversible) (No14) (HMR_2469_REVNo14)
   1.9399e-07 prot_O60656 [extracellular] + pmet_HMR_2469_REV [cytosol] -> 12,13-hydroxyoctadec-9(z)-enoate [cytosol] + UDP-glucuronate [cytosol]
   Genes: UGT1A9

49. (reversible) (No15) (HMR_2469_REVNo15)
   1.9399e-07 prot_P22309 [extracellular] + pmet_HMR_2469_REV [cytosol] -> 12,13-hydroxyoctadec-9(z)-enoate [cytosol] + UDP-glucuronate [cytosol]
   Genes: UGT1A1

50. (reversible) (No16) (HMR_2469_REVNo16)
   1.9399e-07 prot_Q9HAW9 [extracellular] + pmet_HMR_2469_REV [cytosol] -> 12,13-hydroxyoctadec-9(z)-enoate [cytosol] + UDP-glucuronate [cytosol]
   Genes: ENSG00000242366

51. (reversible) (No17) (HMR_2469_REVNo17)
   1.9399e-07 prot_Q9HAW8 [extracellular] + pmet_HMR_2469_REV [cytosol] -> 12,13-hydroxyoctadec-9(z)-enoate [cytosol] + UDP-glucuronate [cytosol]
   Genes: UGT1A10

52. (reversible) (No18) (HMR_2469_REVNo18)
   1.9399e-07 prot_P35503 [extracellular] + pmet_HMR_2469_REV [cytosol] -> 12,13-hydroxyoctadec-9(z)-enoate [cytosol] + UDP-glucuronate [cytosol]
   Genes: UGT1A3

53. (reversible) (No19) (HMR_2469_REVNo19)
   1.9399e-07 prot_Q9HAW7 [extracellular] + pmet_HMR_2469_REV [cytosol] -> 12,13-hydroxyoctadec-9(z)-enoate [cytosol] + UDP-glucuronate [cytosol]
   Genes: UGT1A7

54. (reversible) (No20) (HMR_2469_REVNo20)
   1.9399e-07 prot_P22310 [extracellular] + pmet_HMR_2469_REV [cytosol] -> 12,13-hydroxyoctadec-9(z)-enoate [cytosol] + UDP-glucuronate [cytosol]
   Genes: UGT1A4

55. (No2) (HMR_2469No2)
   1.9399e-07 prot_Q6UWM9 [extracellular] + pmet_HMR_2469 [cytosol] -> 12-O-D-glucuronoside-13-hydroxyoctadec-(9Z)-enoate [cytosol] + H+ [cytosol] + UDP [cytosol]
   Genes: UGT2A3

56. (No3) (HMR_2469No3)
   1.9399e-07 prot_Q9BY64 [extracellular] + pmet_HMR_2469 [cytosol] -> 12-O-D-glucuronoside-13-hydroxyoctadec-(9Z)-enoate [cytosol] + H+ [cytosol] + UDP [cytosol]
   Genes: UGT2B28

57. (No4) (HMR_2469No4)
   1.9399e-07 prot_Q6NUS8 [extracellular] + pmet_HMR_2469 [cytosol] -> 12-O-D-glucuronoside-13-hydroxyoctadec-(9Z)-enoate [cytosol] + H+ [cytosol] + UDP [cytosol]
   Genes: UGT3A1

58. (No5) (HMR_2469No5)
   1.9399e-07 prot_P06133 [extracellular] + pmet_HMR_2469 [cytosol] -> 12-O-D-glucuronoside-13-hydroxyoctadec-(9Z)-enoate [cytosol] + H+ [cytosol] + UDP [cytosol]
   Genes: UGT2B4

59. (No6) (HMR_2469No6)
   1.9399e-07 prot_P19224 [extracellular] + pmet_HMR_2469 [cytosol] -> 12-O-D-glucuronoside-13-hydroxyoctadec-(9Z)-enoate [cytosol] + H+ [cytosol] + UDP [cytosol]
   Genes: UGT1A6

60. (No7) (HMR_2469No7)
   1.9399e-07 prot_Q3SY77 [extracellular] + pmet_HMR_2469 [cytosol] -> 12-O-D-glucuronoside-13-hydroxyoctadec-(9Z)-enoate [cytosol] + H+ [cytosol] + UDP [cytosol]
   Genes: UGT3A2

61. (No8) (HMR_2469No8)
   1.9399e-07 prot_P16662 [extracellular] + pmet_HMR_2469 [cytosol] -> 12-O-D-glucuronoside-13-hydroxyoctadec-(9Z)-enoate [cytosol] + H+ [cytosol] + UDP [cytosol]
   Genes: UGT2B7

62. (No9) (HMR_2469No9)
   1.9399e-07 prot_Q9Y4X1 [extracellular] + pmet_HMR_2469 [cytosol] -> 12-O-D-glucuronoside-13-hydroxyoctadec-(9Z)-enoate [cytosol] + H+ [cytosol] + UDP [cytosol]
   Genes: UGT2A1

63. (No10) (HMR_2469No10)
   1.9399e-07 prot_P54855 [extracellular] + pmet_HMR_2469 [cytosol] -> 12-O-D-glucuronoside-13-hydroxyoctadec-(9Z)-enoate [cytosol] + H+ [cytosol] + UDP [cytosol]
   Genes: UGT2B15

64. (No11) (HMR_2469No11)
   1.9399e-07 prot_O75795 [extracellular] + pmet_HMR_2469 [cytosol] -> 12-O-D-glucuronoside-13-hydroxyoctadec-(9Z)-enoate [cytosol] + H+ [cytosol] + UDP [cytosol]
   Genes: UGT2B17

65. (No12) (HMR_2469No12)
   1.9399e-07 prot_O75310 [extracellular] + pmet_HMR_2469 [cytosol] -> 12-O-D-glucuronoside-13-hydroxyoctadec-(9Z)-enoate [cytosol] + H+ [cytosol] + UDP [cytosol]
   Genes: UGT2B11

66. (No13) (HMR_2469No13)
   1.9399e-07 prot_P35504 [extracellular] + pmet_HMR_2469 [cytosol] -> 12-O-D-glucuronoside-13-hydroxyoctadec-(9Z)-enoate [cytosol] + H+ [cytosol] + UDP [cytosol]
   Genes: UGT1A5

67. (No14) (HMR_2469No14)
   1.9399e-07 prot_O60656 [extracellular] + pmet_HMR_2469 [cytosol] -> 12-O-D-glucuronoside-13-hydroxyoctadec-(9Z)-enoate [cytosol] + H+ [cytosol] + UDP [cytosol]
   Genes: UGT1A9

68. (No15) (HMR_2469No15)
   1.9399e-07 prot_P22309 [extracellular] + pmet_HMR_2469 [cytosol] -> 12-O-D-glucuronoside-13-hydroxyoctadec-(9Z)-enoate [cytosol] + H+ [cytosol] + UDP [cytosol]
   Genes: UGT1A1

69. (No16) (HMR_2469No16)
   1.9399e-07 prot_Q9HAW9 [extracellular] + pmet_HMR_2469 [cytosol] -> 12-O-D-glucuronoside-13-hydroxyoctadec-(9Z)-enoate [cytosol] + H+ [cytosol] + UDP [cytosol]
   Genes: ENSG00000242366

70. (No17) (HMR_2469No17)
   1.9399e-07 prot_Q9HAW8 [extracellular] + pmet_HMR_2469 [cytosol] -> 12-O-D-glucuronoside-13-hydroxyoctadec-(9Z)-enoate [cytosol] + H+ [cytosol] + UDP [cytosol]
   Genes: UGT1A10

71. (No18) (HMR_2469No18)
   1.9399e-07 prot_P35503 [extracellular] + pmet_HMR_2469 [cytosol] -> 12-O-D-glucuronoside-13-hydroxyoctadec-(9Z)-enoate [cytosol] + H+ [cytosol] + UDP [cytosol]
   Genes: UGT1A3

72. (No19) (HMR_2469No19)
   1.9399e-07 prot_Q9HAW7 [extracellular] + pmet_HMR_2469 [cytosol] -> 12-O-D-glucuronoside-13-hydroxyoctadec-(9Z)-enoate [cytosol] + H+ [cytosol] + UDP [cytosol]
   Genes: UGT1A7

73. (No20) (HMR_2469No20)
   1.9399e-07 prot_P22310 [extracellular] + pmet_HMR_2469 [cytosol] -> 12-O-D-glucuronoside-13-hydroxyoctadec-(9Z)-enoate [cytosol] + H+ [cytosol] + UDP [cytosol]
   Genes: UGT1A4

74. (reversible) (No2) (HMR_2467_REVNo2)
   1.9399e-07 prot_Q6UWM9 [extracellular] + pmet_HMR_2467_REV [cytosol] -> 12,13-hydroxyoctadec-9(z)-enoate [cytosol] + UDP-glucuronate [cytosol]
   Genes: UGT2A3

75. (reversible) (No3) (HMR_2467_REVNo3)
   1.9399e-07 prot_Q9BY64 [extracellular] + pmet_HMR_2467_REV [cytosol] -> 12,13-hydroxyoctadec-9(z)-enoate [cytosol] + UDP-glucuronate [cytosol]
   Genes: UGT2B28

76. (reversible) (No4) (HMR_2467_REVNo4)
   1.9399e-07 prot_Q6NUS8 [extracellular] + pmet_HMR_2467_REV [cytosol] -> 12,13-hydroxyoctadec-9(z)-enoate [cytosol] + UDP-glucuronate [cytosol]
   Genes: UGT3A1

77. (reversible) (No5) (HMR_2467_REVNo5)
   1.9399e-07 prot_P06133 [extracellular] + pmet_HMR_2467_REV [cytosol] -> 12,13-hydroxyoctadec-9(z)-enoate [cytosol] + UDP-glucuronate [cytosol]
   Genes: UGT2B4

78. (reversible) (No6) (HMR_2467_REVNo6)
   1.9399e-07 prot_P19224 [extracellular] + pmet_HMR_2467_REV [cytosol] -> 12,13-hydroxyoctadec-9(z)-enoate [cytosol] + UDP-glucuronate [cytosol]
   Genes: UGT1A6

79. (reversible) (No7) (HMR_2467_REVNo7)
   1.9399e-07 prot_Q3SY77 [extracellular] + pmet_HMR_2467_REV [cytosol] -> 12,13-hydroxyoctadec-9(z)-enoate [cytosol] + UDP-glucuronate [cytosol]
   Genes: UGT3A2

80. (reversible) (No8) (HMR_2467_REVNo8)
   1.9399e-07 prot_P16662 [extracellular] + pmet_HMR_2467_REV [cytosol] -> 12,13-hydroxyoctadec-9(z)-enoate [cytosol] + UDP-glucuronate [cytosol]
   Genes: UGT2B7

81. (reversible) (No9) (HMR_2467_REVNo9)
   1.9399e-07 prot_Q9Y4X1 [extracellular] + pmet_HMR_2467_REV [cytosol] -> 12,13-hydroxyoctadec-9(z)-enoate [cytosol] + UDP-glucuronate [cytosol]
   Genes: UGT2A1

82. (reversible) (No10) (HMR_2467_REVNo10)
   1.9399e-07 prot_P54855 [extracellular] + pmet_HMR_2467_REV [cytosol] -> 12,13-hydroxyoctadec-9(z)-enoate [cytosol] + UDP-glucuronate [cytosol]
   Genes: UGT2B15

83. (reversible) (No11) (HMR_2467_REVNo11)
   1.9399e-07 prot_O75795 [extracellular] + pmet_HMR_2467_REV [cytosol] -> 12,13-hydroxyoctadec-9(z)-enoate [cytosol] + UDP-glucuronate [cytosol]
   Genes: UGT2B17

84. (reversible) (No12) (HMR_2467_REVNo12)
   1.9399e-07 prot_O75310 [extracellular] + pmet_HMR_2467_REV [cytosol] -> 12,13-hydroxyoctadec-9(z)-enoate [cytosol] + UDP-glucuronate [cytosol]
   Genes: UGT2B11

85. (reversible) (No13) (HMR_2467_REVNo13)
   1.9399e-07 prot_P35504 [extracellular] + pmet_HMR_2467_REV [cytosol] -> 12,13-hydroxyoctadec-9(z)-enoate [cytosol] + UDP-glucuronate [cytosol]
   Genes: UGT1A5

86. (reversible) (No14) (HMR_2467_REVNo14)
   1.9399e-07 prot_O60656 [extracellular] + pmet_HMR_2467_REV [cytosol] -> 12,13-hydroxyoctadec-9(z)-enoate [cytosol] + UDP-glucuronate [cytosol]
   Genes: UGT1A9

87. (reversible) (No15) (HMR_2467_REVNo15)
   1.9399e-07 prot_P22309 [extracellular] + pmet_HMR_2467_REV [cytosol] -> 12,13-hydroxyoctadec-9(z)-enoate [cytosol] + UDP-glucuronate [cytosol]
   Genes: UGT1A1

88. (reversible) (No16) (HMR_2467_REVNo16)
   1.9399e-07 prot_Q9HAW9 [extracellular] + pmet_HMR_2467_REV [cytosol] -> 12,13-hydroxyoctadec-9(z)-enoate [cytosol] + UDP-glucuronate [cytosol]
   Genes: ENSG00000242366

89. (reversible) (No17) (HMR_2467_REVNo17)
   1.9399e-07 prot_Q9HAW8 [extracellular] + pmet_HMR_2467_REV [cytosol] -> 12,13-hydroxyoctadec-9(z)-enoate [cytosol] + UDP-glucuronate [cytosol]
   Genes: UGT1A10

90. (reversible) (No18) (HMR_2467_REVNo18)
   1.9399e-07 prot_P35503 [extracellular] + pmet_HMR_2467_REV [cytosol] -> 12,13-hydroxyoctadec-9(z)-enoate [cytosol] + UDP-glucuronate [cytosol]
   Genes: UGT1A3

91. (reversible) (No19) (HMR_2467_REVNo19)
   1.9399e-07 prot_Q9HAW7 [extracellular] + pmet_HMR_2467_REV [cytosol] -> 12,13-hydroxyoctadec-9(z)-enoate [cytosol] + UDP-glucuronate [cytosol]
   Genes: UGT1A7

92. (reversible) (No20) (HMR_2467_REVNo20)
   1.9399e-07 prot_P22310 [extracellular] + pmet_HMR_2467_REV [cytosol] -> 12,13-hydroxyoctadec-9(z)-enoate [cytosol] + UDP-glucuronate [cytosol]
   Genes: UGT1A4

93. (No2) (HMR_2467No2)
   1.9399e-07 prot_Q6UWM9 [extracellular] + pmet_HMR_2467 [cytosol] -> 12-hydroxy-13-O-D-glucuronoside-octadec-(9Z)-enoate [cytosol] + H+ [cytosol] + UDP [cytosol]
   Genes: UGT2A3

94. (No3) (HMR_2467No3)
   1.9399e-07 prot_Q9BY64 [extracellular] + pmet_HMR_2467 [cytosol] -> 12-hydroxy-13-O-D-glucuronoside-octadec-(9Z)-enoate [cytosol] + H+ [cytosol] + UDP [cytosol]
   Genes: UGT2B28

95. (No4) (HMR_2467No4)
   1.9399e-07 prot_Q6NUS8 [extracellular] + pmet_HMR_2467 [cytosol] -> 12-hydroxy-13-O-D-glucuronoside-octadec-(9Z)-enoate [cytosol] + H+ [cytosol] + UDP [cytosol]
   Genes: UGT3A1

96. (No5) (HMR_2467No5)
   1.9399e-07 prot_P06133 [extracellular] + pmet_HMR_2467 [cytosol] -> 12-hydroxy-13-O-D-glucuronoside-octadec-(9Z)-enoate [cytosol] + H+ [cytosol] + UDP [cytosol]
   Genes: UGT2B4

97. (No6) (HMR_2467No6)
   1.9399e-07 prot_P19224 [extracellular] + pmet_HMR_2467 [cytosol] -> 12-hydroxy-13-O-D-glucuronoside-octadec-(9Z)-enoate [cytosol] + H+ [cytosol] + UDP [cytosol]
   Genes: UGT1A6

98. (No7) (HMR_2467No7)
   1.9399e-07 prot_Q3SY77 [extracellular] + pmet_HMR_2467 [cytosol] -> 12-hydroxy-13-O-D-glucuronoside-octadec-(9Z)-enoate [cytosol] + H+ [cytosol] + UDP [cytosol]
   Genes: UGT3A2

99. (No8) (HMR_2467No8)
   1.9399e-07 prot_P16662 [extracellular] + pmet_HMR_2467 [cytosol] -> 12-hydroxy-13-O-D-glucuronoside-octadec-(9Z)-enoate [cytosol] + H+ [cytosol] + UDP [cytosol]
   Genes: UGT2B7

100. (No9) (HMR_2467No9)
   1.9399e-07 prot_Q9Y4X1 [extracellular] + pmet_HMR_2467 [cytosol] -> 12-hydroxy-13-O-D-glucuronoside-octadec-(9Z)-enoate [cytosol] + H+ [cytosol] + UDP [cytosol]
   Genes: UGT2A1

101. (No10) (HMR_2467No10)
   1.9399e-07 prot_P54855 [extracellular] + pmet_HMR_2467 [cytosol] -> 12-hydroxy-13-O-D-glucuronoside-octadec-(9Z)-enoate [cytosol] + H+ [cytosol] + UDP [cytosol]
   Genes: UGT2B15

102. (No11) (HMR_2467No11)
   1.9399e-07 prot_O75795 [extracellular] + pmet_HMR_2467 [cytosol] -> 12-hydroxy-13-O-D-glucuronoside-octadec-(9Z)-enoate [cytosol] + H+ [cytosol] + UDP [cytosol]
   Genes: UGT2B17

103. (No12) (HMR_2467No12)
   1.9399e-07 prot_O75310 [extracellular] + pmet_HMR_2467 [cytosol] -> 12-hydroxy-13-O-D-glucuronoside-octadec-(9Z)-enoate [cytosol] + H+ [cytosol] + UDP [cytosol]
   Genes: UGT2B11

104. (No13) (HMR_2467No13)
   1.9399e-07 prot_P35504 [extracellular] + pmet_HMR_2467 [cytosol] -> 12-hydroxy-13-O-D-glucuronoside-octadec-(9Z)-enoate [cytosol] + H+ [cytosol] + UDP [cytosol]
   Genes: UGT1A5

105. (No14) (HMR_2467No14)
   1.9399e-07 prot_O60656 [extracellular] + pmet_HMR_2467 [cytosol] -> 12-hydroxy-13-O-D-glucuronoside-octadec-(9Z)-enoate [cytosol] + H+ [cytosol] + UDP [cytosol]
   Genes: UGT1A9

106. (No15) (HMR_2467No15)
   1.9399e-07 prot_P22309 [extracellular] + pmet_HMR_2467 [cytosol] -> 12-hydroxy-13-O-D-glucuronoside-octadec-(9Z)-enoate [cytosol] + H+ [cytosol] + UDP [cytosol]
   Genes: UGT1A1

107. (No16) (HMR_2467No16)
   1.9399e-07 prot_Q9HAW9 [extracellular] + pmet_HMR_2467 [cytosol] -> 12-hydroxy-13-O-D-glucuronoside-octadec-(9Z)-enoate [cytosol] + H+ [cytosol] + UDP [cytosol]
   Genes: ENSG00000242366

108. (No17) (HMR_2467No17)
   1.9399e-07 prot_Q9HAW8 [extracellular] + pmet_HMR_2467 [cytosol] -> 12-hydroxy-13-O-D-glucuronoside-octadec-(9Z)-enoate [cytosol] + H+ [cytosol] + UDP [cytosol]
   Genes: UGT1A10

109. (No18) (HMR_2467No18)
   1.9399e-07 prot_P35503 [extracellular] + pmet_HMR_2467 [cytosol] -> 12-hydroxy-13-O-D-glucuronoside-octadec-(9Z)-enoate [cytosol] + H+ [cytosol] + UDP [cytosol]
   Genes: UGT1A3

110. (No19) (HMR_2467No19)
   1.9399e-07 prot_Q9HAW7 [extracellular] + pmet_HMR_2467 [cytosol] -> 12-hydroxy-13-O-D-glucuronoside-octadec-(9Z)-enoate [cytosol] + H+ [cytosol] + UDP [cytosol]
   Genes: UGT1A7

111. (No20) (HMR_2467No20)
   1.9399e-07 prot_P22310 [extracellular] + pmet_HMR_2467 [cytosol] -> 12-hydroxy-13-O-D-glucuronoside-octadec-(9Z)-enoate [cytosol] + H+ [cytosol] + UDP [cytosol]
   Genes: UGT1A4

112. (No2) (HMR_2463No2)
   1.9399e-07 prot_Q6UWM9 [extracellular] + pmet_HMR_2463 [cytosol] -> 9,10-hydroxyoctadec-12(Z)-enoate [cytosol] + UDP-glucuronate [cytosol]
   Genes: UGT2A3

113. (No3) (HMR_2463No3)
   1.9399e-07 prot_Q9BY64 [extracellular] + pmet_HMR_2463 [cytosol] -> 9,10-hydroxyoctadec-12(Z)-enoate [cytosol] + UDP-glucuronate [cytosol]
   Genes: UGT2B28

114. (No4) (HMR_2463No4)
   1.9399e-07 prot_Q6NUS8 [extracellular] + pmet_HMR_2463 [cytosol] -> 9,10-hydroxyoctadec-12(Z)-enoate [cytosol] + UDP-glucuronate [cytosol]
   Genes: UGT3A1

115. (No5) (HMR_2463No5)
   1.9399e-07 prot_P06133 [extracellular] + pmet_HMR_2463 [cytosol] -> 9,10-hydroxyoctadec-12(Z)-enoate [cytosol] + UDP-glucuronate [cytosol]
   Genes: UGT2B4

116. (No6) (HMR_2463No6)
   1.9399e-07 prot_P19224 [extracellular] + pmet_HMR_2463 [cytosol] -> 9,10-hydroxyoctadec-12(Z)-enoate [cytosol] + UDP-glucuronate [cytosol]
   Genes: UGT1A6

117. (No7) (HMR_2463No7)
   1.9399e-07 prot_Q3SY77 [extracellular] + pmet_HMR_2463 [cytosol] -> 9,10-hydroxyoctadec-12(Z)-enoate [cytosol] + UDP-glucuronate [cytosol]
   Genes: UGT3A2

118. (No8) (HMR_2463No8)
   1.9399e-07 prot_P16662 [extracellular] + pmet_HMR_2463 [cytosol] -> 9,10-hydroxyoctadec-12(Z)-enoate [cytosol] + UDP-glucuronate [cytosol]
   Genes: UGT2B7

119. (No9) (HMR_2463No9)
   1.9399e-07 prot_Q9Y4X1 [extracellular] + pmet_HMR_2463 [cytosol] -> 9,10-hydroxyoctadec-12(Z)-enoate [cytosol] + UDP-glucuronate [cytosol]
   Genes: UGT2A1

120. (No10) (HMR_2463No10)
   1.9399e-07 prot_P54855 [extracellular] + pmet_HMR_2463 [cytosol] -> 9,10-hydroxyoctadec-12(Z)-enoate [cytosol] + UDP-glucuronate [cytosol]
   Genes: UGT2B15

121. (No11) (HMR_2463No11)
   1.9399e-07 prot_O75795 [extracellular] + pmet_HMR_2463 [cytosol] -> 9,10-hydroxyoctadec-12(Z)-enoate [cytosol] + UDP-glucuronate [cytosol]
   Genes: UGT2B17

122. (No12) (HMR_2463No12)
   1.9399e-07 prot_O75310 [extracellular] + pmet_HMR_2463 [cytosol] -> 9,10-hydroxyoctadec-12(Z)-enoate [cytosol] + UDP-glucuronate [cytosol]
   Genes: UGT2B11

123. (No13) (HMR_2463No13)
   1.9399e-07 prot_P35504 [extracellular] + pmet_HMR_2463 [cytosol] -> 9,10-hydroxyoctadec-12(Z)-enoate [cytosol] + UDP-glucuronate [cytosol]
   Genes: UGT1A5

124. (No14) (HMR_2463No14)
   1.9399e-07 prot_O60656 [extracellular] + pmet_HMR_2463 [cytosol] -> 9,10-hydroxyoctadec-12(Z)-enoate [cytosol] + UDP-glucuronate [cytosol]
   Genes: UGT1A9

125. (No15) (HMR_2463No15)
   1.9399e-07 prot_P22309 [extracellular] + pmet_HMR_2463 [cytosol] -> 9,10-hydroxyoctadec-12(Z)-enoate [cytosol] + UDP-glucuronate [cytosol]
   Genes: UGT1A1

126. (No16) (HMR_2463No16)
   1.9399e-07 prot_Q9HAW9 [extracellular] + pmet_HMR_2463 [cytosol] -> 9,10-hydroxyoctadec-12(Z)-enoate [cytosol] + UDP-glucuronate [cytosol]
   Genes: ENSG00000242366

127. (No17) (HMR_2463No17)
   1.9399e-07 prot_Q9HAW8 [extracellular] + pmet_HMR_2463 [cytosol] -> 9,10-hydroxyoctadec-12(Z)-enoate [cytosol] + UDP-glucuronate [cytosol]
   Genes: UGT1A10

128. (No18) (HMR_2463No18)
   1.9399e-07 prot_P35503 [extracellular] + pmet_HMR_2463 [cytosol] -> 9,10-hydroxyoctadec-12(Z)-enoate [cytosol] + UDP-glucuronate [cytosol]
   Genes: UGT1A3

129. (No19) (HMR_2463No19)
   1.9399e-07 prot_Q9HAW7 [extracellular] + pmet_HMR_2463 [cytosol] -> 9,10-hydroxyoctadec-12(Z)-enoate [cytosol] + UDP-glucuronate [cytosol]
   Genes: UGT1A7

130. (No20) (HMR_2463No20)
   1.9399e-07 prot_P22310 [extracellular] + pmet_HMR_2463 [cytosol] -> 9,10-hydroxyoctadec-12(Z)-enoate [cytosol] + UDP-glucuronate [cytosol]
   Genes: UGT1A4

131. (reversible) (No2) (HMR_2463_REVNo2)
   1.9399e-07 prot_Q6UWM9 [extracellular] + pmet_HMR_2463_REV [cytosol] -> 10-hydroxy-octadec-(12Z)-enoate-9-beta-D-glucuronide [cytosol] + H+ [cytosol] + UDP [cytosol]
   Genes: UGT2A3

132. (reversible) (No3) (HMR_2463_REVNo3)
   1.9399e-07 prot_Q9BY64 [extracellular] + pmet_HMR_2463_REV [cytosol] -> 10-hydroxy-octadec-(12Z)-enoate-9-beta-D-glucuronide [cytosol] + H+ [cytosol] + UDP [cytosol]
   Genes: UGT2B28

133. (reversible) (No4) (HMR_2463_REVNo4)
   1.9399e-07 prot_Q6NUS8 [extracellular] + pmet_HMR_2463_REV [cytosol] -> 10-hydroxy-octadec-(12Z)-enoate-9-beta-D-glucuronide [cytosol] + H+ [cytosol] + UDP [cytosol]
   Genes: UGT3A1

134. (reversible) (No5) (HMR_2463_REVNo5)
   1.9399e-07 prot_P06133 [extracellular] + pmet_HMR_2463_REV [cytosol] -> 10-hydroxy-octadec-(12Z)-enoate-9-beta-D-glucuronide [cytosol] + H+ [cytosol] + UDP [cytosol]
   Genes: UGT2B4

135. (reversible) (No6) (HMR_2463_REVNo6)
   1.9399e-07 prot_P19224 [extracellular] + pmet_HMR_2463_REV [cytosol] -> 10-hydroxy-octadec-(12Z)-enoate-9-beta-D-glucuronide [cytosol] + H+ [cytosol] + UDP [cytosol]
   Genes: UGT1A6

136. (reversible) (No7) (HMR_2463_REVNo7)
   1.9399e-07 prot_Q3SY77 [extracellular] + pmet_HMR_2463_REV [cytosol] -> 10-hydroxy-octadec-(12Z)-enoate-9-beta-D-glucuronide [cytosol] + H+ [cytosol] + UDP [cytosol]
   Genes: UGT3A2

137. (reversible) (No8) (HMR_2463_REVNo8)
   1.9399e-07 prot_P16662 [extracellular] + pmet_HMR_2463_REV [cytosol] -> 10-hydroxy-octadec-(12Z)-enoate-9-beta-D-glucuronide [cytosol] + H+ [cytosol] + UDP [cytosol]
   Genes: UGT2B7

138. (reversible) (No9) (HMR_2463_REVNo9)
   1.9399e-07 prot_Q9Y4X1 [extracellular] + pmet_HMR_2463_REV [cytosol] -> 10-hydroxy-octadec-(12Z)-enoate-9-beta-D-glucuronide [cytosol] + H+ [cytosol] + UDP [cytosol]
   Genes: UGT2A1

139. (reversible) (No10) (HMR_2463_REVNo10)
   1.9399e-07 prot_P54855 [extracellular] + pmet_HMR_2463_REV [cytosol] -> 10-hydroxy-octadec-(12Z)-enoate-9-beta-D-glucuronide [cytosol] + H+ [cytosol] + UDP [cytosol]
   Genes: UGT2B15

140. (reversible) (No11) (HMR_2463_REVNo11)
   1.9399e-07 prot_O75795 [extracellular] + pmet_HMR_2463_REV [cytosol] -> 10-hydroxy-octadec-(12Z)-enoate-9-beta-D-glucuronide [cytosol] + H+ [cytosol] + UDP [cytosol]
   Genes: UGT2B17

141. (reversible) (No12) (HMR_2463_REVNo12)
   1.9399e-07 prot_O75310 [extracellular] + pmet_HMR_2463_REV [cytosol] -> 10-hydroxy-octadec-(12Z)-enoate-9-beta-D-glucuronide [cytosol] + H+ [cytosol] + UDP [cytosol]
   Genes: UGT2B11

142. (reversible) (No13) (HMR_2463_REVNo13)
   1.9399e-07 prot_P35504 [extracellular] + pmet_HMR_2463_REV [cytosol] -> 10-hydroxy-octadec-(12Z)-enoate-9-beta-D-glucuronide [cytosol] + H+ [cytosol] + UDP [cytosol]
   Genes: UGT1A5

143. (reversible) (No14) (HMR_2463_REVNo14)
   1.9399e-07 prot_O60656 [extracellular] + pmet_HMR_2463_REV [cytosol] -> 10-hydroxy-octadec-(12Z)-enoate-9-beta-D-glucuronide [cytosol] + H+ [cytosol] + UDP [cytosol]
   Genes: UGT1A9

144. (reversible) (No15) (HMR_2463_REVNo15)
   1.9399e-07 prot_P22309 [extracellular] + pmet_HMR_2463_REV [cytosol] -> 10-hydroxy-octadec-(12Z)-enoate-9-beta-D-glucuronide [cytosol] + H+ [cytosol] + UDP [cytosol]
   Genes: UGT1A1

145. (reversible) (No16) (HMR_2463_REVNo16)
   1.9399e-07 prot_Q9HAW9 [extracellular] + pmet_HMR_2463_REV [cytosol] -> 10-hydroxy-octadec-(12Z)-enoate-9-beta-D-glucuronide [cytosol] + H+ [cytosol] + UDP [cytosol]
   Genes: ENSG00000242366

146. (reversible) (No17) (HMR_2463_REVNo17)
   1.9399e-07 prot_Q9HAW8 [extracellular] + pmet_HMR_2463_REV [cytosol] -> 10-hydroxy-octadec-(12Z)-enoate-9-beta-D-glucuronide [cytosol] + H+ [cytosol] + UDP [cytosol]
   Genes: UGT1A10

147. (reversible) (No18) (HMR_2463_REVNo18)
   1.9399e-07 prot_P35503 [extracellular] + pmet_HMR_2463_REV [cytosol] -> 10-hydroxy-octadec-(12Z)-enoate-9-beta-D-glucuronide [cytosol] + H+ [cytosol] + UDP [cytosol]
   Genes: UGT1A3

148. (reversible) (No19) (HMR_2463_REVNo19)
   1.9399e-07 prot_Q9HAW7 [extracellular] + pmet_HMR_2463_REV [cytosol] -> 10-hydroxy-octadec-(12Z)-enoate-9-beta-D-glucuronide [cytosol] + H+ [cytosol] + UDP [cytosol]
   Genes: UGT1A7

149. (reversible) (No20) (HMR_2463_REVNo20)
   1.9399e-07 prot_P22310 [extracellular] + pmet_HMR_2463_REV [cytosol] -> 10-hydroxy-octadec-(12Z)-enoate-9-beta-D-glucuronide [cytosol] + H+ [cytosol] + UDP [cytosol]
   Genes: UGT1A4

150. (No2) (HMR_2459No2)
   pmet_HMR_2459 [cytosol] + 0.00020745 prot_P07099 [extracellular] -> 9,10-hydroxyoctadec-12(Z)-enoate [cytosol]
   Genes: EPHX1

151. (No2) (HMR_2455No2)
   pmet_HMR_2455 [cytosol] + 2.1786e-05 prot_P10635 [extracellular] -> 9(10)-EpOME [cytosol] + H2O [cytosol] + NADP+ [cytosol]
   Genes: CYP2D6

152. (No3) (HMR_2455No3)
   pmet_HMR_2455 [cytosol] + 2.1786e-05 prot_P20815 [extracellular] -> 9(10)-EpOME [cytosol] + H2O [cytosol] + NADP+ [cytosol]
   Genes: CYP3A5

153. (No4) (HMR_2455No4)
   pmet_HMR_2455 [cytosol] + 2.1786e-05 prot_P33260 [extracellular] -> 9(10)-EpOME [cytosol] + H2O [cytosol] + NADP+ [cytosol]
   Genes: CYP2C18

154. (No5) (HMR_2455No5)
   1.177e-05 prot_P05181 [extracellular] + pmet_HMR_2455 [cytosol] -> 9(10)-EpOME [cytosol] + H2O [cytosol] + NADP+ [cytosol]
   Genes: CYP2E1

155. (No6) (HMR_2455No6)
   pmet_HMR_2455 [cytosol] + 2.1786e-05 prot_P51589 [extracellular] -> 9(10)-EpOME [cytosol] + H2O [cytosol] + NADP+ [cytosol]
   Genes: CYP2J2

156. (No7) (HMR_2455No7)
   pmet_HMR_2455 [cytosol] + 5.3163e-06 prot_P11511 [extracellular] -> 9(10)-EpOME [cytosol] + H2O [cytosol] + NADP+ [cytosol]
   Genes: CYP19A1

157. (No8) (HMR_2455No8)
   2.1786e-05 prot_Q16678 [extracellular] + pmet_HMR_2455 [cytosol] -> 9(10)-EpOME [cytosol] + H2O [cytosol] + NADP+ [cytosol]
   Genes: CYP1B1

158. (No9) (HMR_2455No9)
   pmet_HMR_2455 [cytosol] + 1.177e-05 prot_P11712 [extracellular] -> 9(10)-EpOME [cytosol] + H2O [cytosol] + NADP+ [cytosol]
   Genes: CYP2C9

159. (No10) (HMR_2455No10)
   pmet_HMR_2455 [cytosol] + 2.1786e-05 prot_P10632 [extracellular] -> 9(10)-EpOME [cytosol] + H2O [cytosol] + NADP+ [cytosol]
   Genes: CYP2C8

160. (No11) (HMR_2455No11)
   2.1786e-05 prot_P04798 [extracellular] + pmet_HMR_2455 [cytosol] -> 9(10)-EpOME [cytosol] + H2O [cytosol] + NADP+ [cytosol]
   Genes: CYP1A1

161. (No12) (HMR_2455No12)
   2.1786e-05 prot_P05177 [extracellular] + pmet_HMR_2455 [cytosol] -> 9(10)-EpOME [cytosol] + H2O [cytosol] + NADP+ [cytosol]
   Genes: CYP1A2

162. (No13) (HMR_2455No13)
   pmet_HMR_2455 [cytosol] + 2.1786e-05 prot_P13584 [extracellular] -> 9(10)-EpOME [cytosol] + H2O [cytosol] + NADP+ [cytosol]
   Genes: CYP4B1

163. (No14) (HMR_2455No14)
   pmet_HMR_2455 [cytosol] + 2.1786e-05 prot_Q7Z449 [extracellular] -> 9(10)-EpOME [cytosol] + H2O [cytosol] + NADP+ [cytosol]
   Genes: CYP2U1

164. (No15) (HMR_2455No15)
   pmet_HMR_2455 [cytosol] + 2.1786e-05 prot_P08684 [extracellular] -> 9(10)-EpOME [cytosol] + H2O [cytosol] + NADP+ [cytosol]
   Genes: CYP3A4

165. (No16) (HMR_2455No16)
   pmet_HMR_2455 [cytosol] + 2.1786e-05 prot_P24462 [extracellular] -> 9(10)-EpOME [cytosol] + H2O [cytosol] + NADP+ [cytosol]
   Genes: CYP3A7

166. (No17) (HMR_2455No17)
   1.177e-05 prot_P33261 [extracellular] + pmet_HMR_2455 [cytosol] -> 9(10)-EpOME [cytosol] + H2O [cytosol] + NADP+ [cytosol]
   Genes: CYP2C19

167. (No18) (HMR_2455No18)
   pmet_HMR_2455 [cytosol] + 2.1786e-05 prot_Q96SQ9 [extracellular] -> 9(10)-EpOME [cytosol] + H2O [cytosol] + NADP+ [cytosol]
   Genes: CYP2S1

168. (No19) (HMR_2455No19)
   pmet_HMR_2455 [cytosol] + 0.0006065 prot_Q9HBI6 [extracellular] -> 9(10)-EpOME [cytosol] + H2O [cytosol] + NADP+ [cytosol]
   Genes: CYP4F11

169. (No20) (HMR_2455No20)
   pmet_HMR_2455 [cytosol] + 2.1786e-05 prot_Q86W10 [extracellular] -> 9(10)-EpOME [cytosol] + H2O [cytosol] + NADP+ [cytosol]
   Genes: CYP4Z1

170. (No21) (HMR_2455No21)
   pmet_HMR_2455 [cytosol] + 2.1786e-05 prot_Q9HCS2 [extracellular] -> 9(10)-EpOME [cytosol] + H2O [cytosol] + NADP+ [cytosol]
   Genes: CYP4F12

171. (No22) (HMR_2455No22)
   pmet_HMR_2455 [cytosol] + 2.1786e-05 prot_Q8N118 [extracellular] -> 9(10)-EpOME [cytosol] + H2O [cytosol] + NADP+ [cytosol]
   Genes: CYP4X1

172. (No23) (HMR_2455No23)
   pmet_HMR_2455 [cytosol] + 2.1786e-05 prot_P98187 [extracellular] -> 9(10)-EpOME [cytosol] + H2O [cytosol] + NADP+ [cytosol]
   Genes: CYP4F8

173. (No24) (HMR_2455No24)
   pmet_HMR_2455 [cytosol] + 1.177e-05 prot_P20813 [extracellular] -> 9(10)-EpOME [cytosol] + H2O [cytosol] + NADP+ [cytosol]
   Genes: CYP2B6

174. (No25) (HMR_2455No25)
   pmet_HMR_2455 [cytosol] + 2.1786e-05 prot_P24903 [extracellular] -> 9(10)-EpOME [cytosol] + H2O [cytosol] + NADP+ [cytosol]
   Genes: CYP2F1

175. (No26) (HMR_2455No26)
   pmet_HMR_2455 [cytosol] + 2.1786e-05 prot_Q16696 [extracellular] -> 9(10)-EpOME [cytosol] + H2O [cytosol] + NADP+ [cytosol]
   Genes: CYP2A13

176. (No27) (HMR_2455No27)
   pmet_HMR_2455 [cytosol] + 2.1786e-05 prot_P20853 [extracellular] -> 9(10)-EpOME [cytosol] + H2O [cytosol] + NADP+ [cytosol]
   Genes: CYP2A7

177. (No28) (HMR_2455No28)
   pmet_HMR_2455 [cytosol] + 1.177e-05 prot_P11509 [extracellular] -> 9(10)-EpOME [cytosol] + H2O [cytosol] + NADP+ [cytosol]
   Genes: CYP2A6

178. (arm) (arm_HMR_2456)
   H+ + linoleate + NADPH + O2 -> pmet_HMR_2456  (endoplasmic reticulum)
   Genes: CYP3A43 or CYP2D6 or CYP3A5 or CYP2C18 or CYP2E1 or CYP2J2 or CYP19A1 or CYP1B1 or CYP2C9 or CYP2C8 or CYP1A1 or CYP1A2 or CYP4B1 or CYP2U1 or CYP3A4 or CYP3A7 or CYP2C19 or CYP2S1 or CYP4F11 or CYP4Z1 or CYP4F12 or CYP4X1 or CYP4F8 or CYP2B6 or CYP2F1 or CYP2A13 or CYP2A7 or CYP2A6 or ENSG00000272532 or ENSG00000275211 or ENSG00000280905 or ENSG00000282966 or ENSG00000283284

179. (No1) (HMR_2456No1)
   2.1786e-05 prot_Q9HB55 [extracellular] + pmet_HMR_2456 [endoplasmic reticulum] -> 9(10)-EpOME [endoplasmic reticulum] + H2O [endoplasmic reticulum] + NADP+ [endoplasmic reticulum]
   Genes: CYP3A43

180. (arm) (arm_HMR_2460)
   9(10)-EpOME + H2O -> pmet_HMR_2460  (endoplasmic reticulum)
   Genes: EPHX2 or EPHX1

181. (No1) (HMR_2460No1)
   5.5556e-05 prot_P34913 [extracellular] + pmet_HMR_2460 [endoplasmic reticulum] -> 9,10-hydroxyoctadec-12(Z)-enoate [endoplasmic reticulum]
   Genes: EPHX2

182. (arm) (arm_HMR_2464)
   9,10-hydroxyoctadec-12(Z)-enoate + UDP-glucuronate -> pmet_HMR_2464  (endoplasmic reticulum)
   Genes: UGT2B10 or UGT2A3 or UGT2B28 or UGT3A1 or UGT2B4 or UGT1A6 or UGT3A2 or UGT2B7 or UGT2A1 or UGT2B15 or UGT2B17 or UGT2B11 or UGT1A5 or UGT1A9 or UGT1A1 or ENSG00000242366 or UGT1A10 or UGT1A3 or UGT1A7 or UGT1A4